Fatty acid synthesis in Streptococcus pneumoniae NP127
Subsystem of AGORA2 Streptococcus pneumoniae NP127, a genome-scale metabolic model of Streptococcus pneumoniae NP127, version 2.01. It holds 92 reactions and 3 genes.

1. 10-methyl-undecanoyl-ACPmalonyl-[acyl-carrier-protein] C-acyltransferase (decarboxylating), EC 2.3.1.41
   10-methyl-undecanoyl-ACP + H+ + Malonyl-[acyl-carrier protein] → 12-methyl-3-oxo-tridecanoyl-ACP + acyl carrier protein + CO2  (cytosol)
   Genes: SPAR145_RS05550 and SPAR145_RS05525

2. 12-methyl-3-oxo-tridecanoyl-ACPNADP+ oxidoreductase, EC 1.1.1.100
   12-methyl-3-oxo-tridecanoyl-ACP + H+ + NADPH ⇌ 12-methyl-3-hydroxy-tridecanoyl-ACP + NADP+  (cytosol)
   Genes: SPAR145_RS05545

3. 12-methyl-tridecanoyl-ACPmalonyl-[acyl-carrier-protein] C-acyltransferase (decarboxylating), EC 2.3.1.41
   12-methyl-tridecanoyl-ACP + H+ + Malonyl-[acyl-carrier protein] → 14-methyl-3-oxo-pentadecanoyl-ACP + acyl carrier protein + CO2  (cytosol)
   Genes: SPAR145_RS05550 and SPAR145_RS05525

4. 14-methyl-3-oxo-pentadecanoyl-ACPNADP+ oxidoreductase, EC 1.1.1.100
   14-methyl-3-oxo-pentadecanoyl-ACP + H+ + NADPH ⇌ 14-methyl-3-hydroxy-pentadecanoyl-ACP + NADP+  (cytosol)
   Genes: SPAR145_RS05545

5. 2-methylpropionyl-ACPmalonyl-[acyl-carrier-protein] C-acyltransferase (decarboxylating), EC 2.3.1.41
   2-methylpropionyl-ACP,isobutyryl-ACP + H+ + Malonyl-[acyl-carrier protein] → 4-methyl-3-oxo-pentanoyl-ACP + acyl carrier protein + CO2  (cytosol)
   Genes: SPAR145_RS05525 and SPAR145_RS05550

6. 4-methyl-3-oxo-pentanoyl-ACPNADP+ oxidoreductase, EC 1.1.1.100
   4-methyl-3-oxo-pentanoyl-ACP + H+ + NADPH ⇌ 4-methyl-3-hydroxy-pentanoyl-ACP + NADP+  (cytosol)
   Genes: SPAR145_RS05545

7. 3-methylbutanoyl-ACPmalonyl-[acyl-carrier-protein] C-acyltransferase (decarboxylating), EC 2.3.1.41
   3-methylbutanoyl-ACP,isovaleryl-ACP + H+ + Malonyl-[acyl-carrier protein] → 5-methyl-3-oxo-hexanoyl-ACP + acyl carrier protein + CO2  (cytosol)
   Genes: SPAR145_RS05525 and SPAR145_RS05550

8. 5-methyl-3-oxo-hexanoyl-ACPNADP+ oxidoreductase, EC 1.1.1.100
   5-methyl-3-oxo-hexanoyl-ACP + H+ + NADPH ⇌ 5-methyl-3-hydroxy-hexanoyl-ACP + NADP+  (cytosol)
   Genes: SPAR145_RS05545

9. 5-methyl-3-hydroxy-hexanoyl-ACP hydro-lyase, EC 4.2.1.59
   5-methyl-3-hydroxy-hexanoyl-ACP → 5-methyl-trans-hex-2-enoyl-ACP + H2O  (cytosol)

10. 5mthex2eACP[c][e]:nad[c]P+ oxidoreductase (A-specific), EC 1.3.1.10
   5-methyl-trans-hex-2-enoyl-ACP + H+ + NADPH → 5-methyl-hexanoyl-ACP + NADP+  (cytosol)

11. 5-methyl-hexanoyl-ACPmalonyl-[acyl-carrier-protein] C-acyltransferase (decarboxylating), EC 2.3.1.41
   5-methyl-hexanoyl-ACP + H+ + Malonyl-[acyl-carrier protein] → 7-methyl-3-oxo-octanoyl-ACP + acyl carrier protein + CO2  (cytosol)
   Genes: SPAR145_RS05550 and SPAR145_RS05525

12. 7-methyl-3-oxo-octanoyl-ACPNADP+ oxidoreductase, EC 1.1.1.100
   7-methyl-3-oxo-octanoyl-ACP + H+ + NADPH ⇌ 7-methyl-3-hydroxy-octanoyl-ACP + NADP+  (cytosol)
   Genes: SPAR145_RS05545

13. 7-methyl-3-hydroxy-octanoyl-ACP hydro-lyase, EC 4.2.1.59
   7-methyl-3-hydroxy-octanoyl-ACP → 7-methyl-trans-oct-2-enoyl-ACP + H2O  (cytosol)

14. 7mtoct2eACP[c][e]:nad[c]P+ oxidoreductase (A-specific), EC 1.3.1.10
   7-methyl-trans-oct-2-enoyl-ACP + H+ + NADPH → 7-methyl-octanoyl-ACP + NADP+  (cytosol)

15. 7-methyl-octanoyl-ACPmalonyl-[acyl-carrier-protein] C-acyltransferase (decarboxylating), EC 2.3.1.41
   7-methyl-octanoyl-ACP + H+ + Malonyl-[acyl-carrier protein] → 9-methyl-3-oxo-decanoyl-ACP + acyl carrier protein + CO2  (cytosol)
   Genes: SPAR145_RS05525 and SPAR145_RS05550

16. 9-methyl-3-oxo-decanoyl-ACPNADP+ oxidoreductase, EC 1.1.1.100
   9-methyl-3-oxo-decanoyl-ACP + H+ + NADPH ⇌ 9-methyl-3-hydroxy-decanoyl-ACP + NADP+  (cytosol)
   Genes: SPAR145_RS05545

17. 9-methyl-3-hydroxy-decanoyl-ACP hydro-lyase, EC 4.2.1.59
   9-methyl-3-hydroxy-decanoyl-ACP → 9-methyl-trans-dec-2-enoyl-ACP + H2O  (cytosol)

18. 9-methyl-trans-dec-2-enoyl-ACPNAD+ oxidoreductase (A-specific), EC 1.3.1.9
   9-methyl-trans-dec-2-enoyl-ACP + H+ + NADH → 9-methyl-decanoyl-ACP + NAD+  (cytosol)

19. 9-methyl-decanoyl-ACPmalonyl-[acyl-carrier-protein] C-acyltransferase (decarboxylating), EC 2.3.1.41
   9-methyl-decanoyl-ACP + H+ + Malonyl-[acyl-carrier protein] → 11-methyl-3-oxo-dodecanoyl-ACP + acyl carrier protein + CO2  (cytosol)
   Genes: SPAR145_RS05550 and SPAR145_RS05525

20. 11-methyl-3-oxo-dodecanoyl-ACPNADP+ oxidoreductase, EC 1.1.1.100
   11-methyl-3-oxo-dodecanoyl-ACP + H+ + NADPH ⇌ 11-methyl-3-hydroxy-dodecanoyl-ACP + NADP+  (cytosol)
   Genes: SPAR145_RS05545

21. 11-methyl-3-hydroxy-dodecanoyl-ACP hydro-lyase, EC 4.2.1.59
   11-methyl-3-hydroxy-dodecanoyl-ACP → 11-methyl-trans-dodec-2-enoyl-ACP + H2O  (cytosol)

22. 11-methyl-trans-dodec-2-enoyl-ACPNAD+ oxidoreductase (A-specific), EC 1.3.1.9
   11-methyl-trans-dodec-2-enoyl-ACP + H+ + NADH → 11-methyl-dodecanoyl-ACP + NAD+  (cytosol)

23. 11-methyl-dodecanoyl-ACPmalonyl-[acyl-carrier-protein] C-acyltransferase (decarboxylating), EC 2.3.1.41
   11-methyl-dodecanoyl-ACP + H+ + Malonyl-[acyl-carrier protein] → 13-methyl-3-oxo-tetra-decanoyl-ACP + acyl carrier protein + CO2  (cytosol)
   Genes: SPAR145_RS05525 and SPAR145_RS05550

24. 13-methyl-3-oxo-tetra-decanoyl-ACPNADP+ oxidoreductase, EC 1.1.1.100
   13-methyl-3-oxo-tetra-decanoyl-ACP + H+ + NADPH ⇌ 13-methyl-3-hydroxy-tetra-decanoyl-ACP + NADP+  (cytosol)
   Genes: SPAR145_RS05545

25. 13-methyl-3-hydroxy-tetra-decanoyl-ACP hydro-lyase, EC 4.2.1.59
   13-methyl-3-hydroxy-tetra-decanoyl-ACP → 13-methyl-trans-tetra-dec-2-enoyl-ACP + H2O  (cytosol)

26. 13-methyl-trans-tetra-dec-2-enoyl-ACPNAD+ oxidoreductase (A-specific), EC 1.3.1.9
   13-methyl-trans-tetra-dec-2-enoyl-ACP + H+ + NADH → 13-methyl-tetra-decanoyl-ACP + NAD+  (cytosol)

27. 13-methyl-tetra-decanoyl-ACPmalonyl-[acyl-carrier-protein] C-acyltransferase (decarboxylating), EC 2.3.1.41
   13-methyl-tetra-decanoyl-ACP + H+ + Malonyl-[acyl-carrier protein] → 15-methyl-3-oxo-hexa-decanoyl-ACP + acyl carrier protein + CO2  (cytosol)
   Genes: SPAR145_RS05525 and SPAR145_RS05550

28. 15-methyl-3-oxo-hexa-decanoyl-ACPNADP+ oxidoreductase, EC 1.1.1.100
   15-methyl-3-oxo-hexa-decanoyl-ACP + H+ + NADPH ⇌ 15-methyl-3-hydroxy-hexa-decanoyl-ACP + NADP+  (cytosol)
   Genes: SPAR145_RS05545

29. 15-methyl-3-hydroxy-hexa-decanoyl-ACP hydro-lyase, EC 4.2.1.59
   15-methyl-3-hydroxy-hexa-decanoyl-ACP → 15-methyl-trans-hexa-dec-2-enoyl-ACP + H2O  (cytosol)

30. 15mtpalm2eACP[c][e]:nad[c]P+ oxidoreductase (A-specific), EC 1.3.1.10
   15-methyl-trans-hexa-dec-2-enoyl-ACP + H+ + NADPH → 15-methyl-hexa-decanoyl-ACP + NADP+  (cytosol)

31. 4-methyl-3-oxo-hexanoyl-ACPmalonyl-[acyl-carrier-protein] C-acyltransferase (decarboxylating), EC 2.3.1.41
   2-methylbutanoyl-ACP,2-methylbutyryl-ACP + H+ + Malonyl-[acyl-carrier protein] → 4-methyl-3-oxo-hexanoyl-ACP + acyl carrier protein + CO2  (cytosol)
   Genes: SPAR145_RS05550 and SPAR145_RS05525

32. 4-methyl-3-oxo-hexanoyl-ACPNADP+ oxidoreductase, EC 1.1.1.100
   4-methyl-3-oxo-hexanoyl-ACP + H+ + NADPH ⇌ 4-methyl-3-hydroxy-hexanoyl-ACP + NADP+  (cytosol)
   Genes: SPAR145_RS05545

33. 4-methyl-3-hydroxy-hexanoyl-ACP hydro-lyase, EC 4.2.1.59
   4-methyl-3-hydroxy-hexanoyl-ACP → 4-methyl-trans-hex-2-enoyl-ACP + H2O  (cytosol)

34. 4mthex2eACP[c][e]:nad[c]P+ oxidoreductase (A-specific), EC 1.3.1.10
   4-methyl-trans-hex-2-enoyl-ACP + H+ + NADPH → 4-methyl-hexanoyl-ACP + NADP+  (cytosol)

35. 4-methyl-hexanoyl-ACPmalonyl-[acyl-carrier-protein] C-acyltransferase (decarboxylating), EC 2.3.1.41
   4-methyl-hexanoyl-ACP + H+ + Malonyl-[acyl-carrier protein] → 6-methyl-3-oxo-octanoyl-ACP + acyl carrier protein + CO2  (cytosol)
   Genes: SPAR145_RS05525 and SPAR145_RS05550

36. 6-methyl-3-oxo-octanoyl-ACPNADP+ oxidoreductase, EC 1.1.1.100
   6-methyl-3-oxo-octanoyl-ACP + H+ + NADPH ⇌ 6-methyl-3-hydroxy-octanoyl-ACP + NADP+  (cytosol)
   Genes: SPAR145_RS05545

37. 6-methyl-3-hydroxy-octanoyl-ACP hydro-lyase, EC 4.2.1.59
   6-methyl-3-hydroxy-octanoyl-ACP → 6-methyl-trans-oct-2-enoyl-ACP + H2O  (cytosol)

38. 6-methyl-trans-oct-2-enoyl-ACPNAD+ oxidoreductase (A-specific), EC 1.3.1.9
   6-methyl-trans-oct-2-enoyl-ACP + H+ + NADH → 6-methyl-octanoyl-ACP + NAD+  (cytosol)

39. 6-methyl-octanoyl-ACPmalonyl-[acyl-carrier-protein] C-acyltransferase (decarboxylating), EC 2.3.1.41
   6-methyl-octanoyl-ACP + H+ + Malonyl-[acyl-carrier protein] → 8-methyl-3-oxo-decanoyl-ACP + acyl carrier protein + CO2  (cytosol)
   Genes: SPAR145_RS05550 and SPAR145_RS05525

40. 8-methyl-3-oxo-decanoyl-ACPNADP+ oxidoreductase, EC 1.1.1.100
   8-methyl-3-oxo-decanoyl-ACP + H+ + NADPH ⇌ 8-methyl-3-hydroxy-decanoyl-ACP + NADP+  (cytosol)
   Genes: SPAR145_RS05545

41. 8-methyl-3-hydroxy-decanoyl-ACP hydro-lyase, EC 4.2.1.59
   8-methyl-3-hydroxy-decanoyl-ACP → 8-methyl-trans-dec-2-enoyl-ACP + H2O  (cytosol)

42. 8-methyl-trans-dec-2-enoyl-ACPNAD+ oxidoreductase (A-specific), EC 1.3.1.9
   8-methyl-trans-dec-2-enoyl-ACP + H+ + NADH → 8-methyl-decanoyl-ACP + NAD+  (cytosol)

43. 8-methyl-decanoyl-ACPmalonyl-[acyl-carrier-protein] C-acyltransferase (decarboxylating), EC 2.3.1.41
   8-methyl-decanoyl-ACP + H+ + Malonyl-[acyl-carrier protein] → 10-methyl-3-oxo-dodecanoyl-ACP + acyl carrier protein + CO2  (cytosol)
   Genes: SPAR145_RS05550 and SPAR145_RS05525

44. 10-methyl-3-oxo-dodecanoyl-ACPNADP+ oxidoreductase, EC 1.1.1.100
   10-methyl-3-oxo-dodecanoyl-ACP + H+ + NADPH ⇌ 10-methyl-3-hydroxy-dodecanoyl-ACP + NADP+  (cytosol)
   Genes: SPAR145_RS05545

45. 10-methyl-3-hydroxy-dodecanoyl-ACP hydro-lyase, EC 4.2.1.59
   10-methyl-3-hydroxy-dodecanoyl-ACP → 10-methyl-trans-dodec-2-enoyl-ACP + H2O  (cytosol)

46. 10mtddec2eACP[c][e]:nad[c]P+ oxidoreductase (A-specific), EC 1.3.1.10
   10-methyl-trans-dodec-2-enoyl-ACP + H+ + NADPH → 10-methyl-dodecanoyl-ACP + NADP+  (cytosol)

47. 10-methyl-dodecanoyl-ACPmalonyl-[acyl-carrier-protein] C-acyltransferase (decarboxylating), EC 2.3.1.41
   10-methyl-dodecanoyl-ACP + H+ + Malonyl-[acyl-carrier protein] → 12-methyl-3-oxo-tetra-decanoyl-ACP + acyl carrier protein + CO2  (cytosol)
   Genes: SPAR145_RS05525 and SPAR145_RS05550

48. 12-methyl-3-oxo-tetra-decanoyl-ACPNADP+ oxidoreductase, EC 1.1.1.100
   12-methyl-3-oxo-tetra-decanoyl-ACP + H+ + NADPH ⇌ 12-methyl-3-hydroxy-tetra-decanoyl-ACP + NADP+  (cytosol)
   Genes: SPAR145_RS05545

49. 12-methyl-3-hydroxy-tetra-decanoyl-ACP hydro-lyase, EC 4.2.1.59
   12-methyl-3-hydroxy-tetra-decanoyl-ACP → 12-methyl-trans-tetra-dec-2-enoyl-ACP + H2O  (cytosol)

50. 12-methyl-trans-tetra-dec-2-enoyl-ACPNAD+ oxidoreductase (A-specific), EC 1.3.1.9
   12-methyl-trans-tetra-dec-2-enoyl-ACP + H+ + NADH → 12-methyl-tetra-decanoyl-ACP + NAD+  (cytosol)

51. 12-methyl-tetra-decanoyl-ACPmalonyl-[acyl-carrier-protein] C-acyltransferase (decarboxylating), EC 2.3.1.41
   12-methyl-tetra-decanoyl-ACP + H+ + Malonyl-[acyl-carrier protein] → 14-methyl-3-oxo-hexa-decanoyl-ACP + acyl carrier protein + CO2  (cytosol)
   Genes: SPAR145_RS05525 and SPAR145_RS05550

52. 14-methyl-3-oxo-hexa-decanoyl-ACPNADP+ oxidoreductase, EC 1.1.1.100
   14-methyl-3-oxo-hexa-decanoyl-ACP + H+ + NADPH ⇌ 14-methyl-3-hydroxy-hexa-decanoyl-ACP + NADP+  (cytosol)
   Genes: SPAR145_RS05545

53. 14-methyl-3-hydroxy-hexa-decanoyl-ACP hydro-lyase, EC 4.2.1.59
   14-methyl-3-hydroxy-hexa-decanoyl-ACP → 14-methyl-trans-hexa-dec-2-enoyl-ACP + H2O  (cytosol)

54. 14mtpalm2eACP[c][e]:nad[c]P+ oxidoreductase (A-specific), EC 1.3.1.10
   14-methyl-trans-hexa-dec-2-enoyl-ACP + H+ + NADPH → 14-methyl-hexa-decanoyl-ACP + NADP+  (cytosol)

55. 4-methyl-pentanoyl-ACPmalonyl-[acyl-carrier-protein] C-acyltransferase (decarboxylating), EC 2.3.1.41
   4-methyl-pentanoyl-ACP + H+ + Malonyl-[acyl-carrier protein] → 6-methyl-3-oxo-heptanoyl-ACP + acyl carrier protein + CO2  (cytosol)
   Genes: SPAR145_RS05525 and SPAR145_RS05550

56. 6-methyl-3-oxo-heptanoyl-ACPNADP+ oxidoreductase, EC 1.1.1.100
   6-methyl-3-oxo-heptanoyl-ACP + H+ + NADPH ⇌ 6-methyl-3-hydroxy-heptanoyl-ACP + NADP+  (cytosol)
   Genes: SPAR145_RS05545

57. 6-methyl-heptanoyl-ACPmalonyl-[acyl-carrier-protein] C-acyltransferase (decarboxylating), EC 2.3.1.41
   6-methyl-heptanoyl-ACP + H+ + Malonyl-[acyl-carrier protein] → 8-methyl-3-oxo-nonanoyl-ACP + acyl carrier protein + CO2  (cytosol)
   Genes: SPAR145_RS05550 and SPAR145_RS05525

58. 8-methyl-3-oxo-nonanoyl-ACPNADP+ oxidoreductase, EC 1.1.1.100
   8-methyl-3-oxo-nonanoyl-ACP + H+ + NADPH ⇌ 8-methyl-3-hydroxy-nonanoyl-ACP + NADP+  (cytosol)
   Genes: SPAR145_RS05545

59. 8-methyl-nonanoyl-ACPmalonyl-[acyl-carrier-protein] C-acyltransferase (decarboxylating), EC 2.3.1.41
   8-methyl-nonanoyl-ACP + H+ + Malonyl-[acyl-carrier protein] → 10-methyl-3-oxo-undecanoyl-ACP + acyl carrier protein + CO2  (cytosol)
   Genes: SPAR145_RS05550 and SPAR145_RS05525

60. 10-methyl-3-oxo-undecanoyl-ACPNADP+ oxidoreductase, EC 1.1.1.100
   10-methyl-3-oxo-undecanoyl-ACP + H+ + NADPH ⇌ 10-methyl-3-hydroxy-undecanoyl-ACP + NADP+  (cytosol)
   Genes: SPAR145_RS05545

61. beta-ketoacyl-ACP synthase, EC 2.3.1.41
   Acetyl-ACP + H+ + Malonyl-[acyl-carrier protein] → acyl carrier protein + Acetoacetyl-ACP + CO2  (cytosol)
   Genes: SPAR145_RS05550 and SPAR145_RS05525

62. 3-oxoacyl-[acyl-carrier-protein] reductase (n-C4:0), EC 1.1.1.100
   Acetoacetyl-ACP + H+ + NADPH ⇌ (3R)-3-Hydroxyacyl-[acyl-carrier protein] + NADP+  (cytosol)
   Genes: SPAR145_RS05545

63. 3-hydroxyacyl-[acyl-carrier-protein] dehydratase (n-C4:0), EC 4.2.1.59
   (3R)-3-Hydroxyacyl-[acyl-carrier protein] → But-2-enoyl-[acyl-carrier protein] + H2O  (cytosol)

64. enoyl-[acyl-carrier-protein] reductase (NADH) (n-C4:0), EC 1.3.1.9
   But-2-enoyl-[acyl-carrier protein] + H+ + NADH → Butyryl-ACP (n-C4:0ACP) + NAD+  (cytosol)

65. 3-oxoacyl-[acyl-carrier-protein] synthase (n-C6:0), EC 2.3.1.41
   Butyryl-ACP (n-C4:0ACP) + H+ + Malonyl-[acyl-carrier protein] → 3-Oxohexanoyl-[acyl-carrier protein] + acyl carrier protein + CO2  (cytosol)
   Genes: SPAR145_RS05525 and SPAR145_RS05550

66. 3-oxoacyl-[acyl-carrier-protein] reductase (n-C6:0), EC 1.1.1.100
   3-Oxohexanoyl-[acyl-carrier protein] + H+ + NADPH ⇌ (R)-3-Hydroxyhexanoyl-[acyl-carrier protein] + NADP+  (cytosol)
   Genes: SPAR145_RS05545

67. 3-hydroxyacyl-[acyl-carrier-protein] dehydratase (n-C6:0), EC 4.2.1.59
   (R)-3-Hydroxyhexanoyl-[acyl-carrier protein] → H2O + trans-Hex-2-enoyl-[acyl-carrier protein]  (cytosol)

68. enoyl-[acyl-carrier-protein] reductase (NADH) (n-C6:0), EC 1.3.1.9
   H+ + NADH + trans-Hex-2-enoyl-[acyl-carrier protein] → Hexanoyl-ACP (n-C6:0ACP) + NAD+  (cytosol)

69. 3-oxoacyl-[acyl-carrier-protein] synthase (n-C8:0), EC 2.3.1.41
   H+ + Hexanoyl-ACP (n-C6:0ACP) + Malonyl-[acyl-carrier protein] → 3-Oxooctanoyl-[acyl-carrier protein] + acyl carrier protein + CO2  (cytosol)
   Genes: SPAR145_RS05525 and SPAR145_RS05550

70. 3-oxoacyl-[acyl-carrier-protein] reductase (n-C8:0), EC 1.1.1.100
   3-Oxooctanoyl-[acyl-carrier protein] + H+ + NADPH ⇌ (R)-3-Hydroxyoctanoyl-[acyl-carrier protein] + NADP+  (cytosol)
   Genes: SPAR145_RS05545

71. 3-hydroxyacyl-[acyl-carrier-protein] dehydratase (n-C8:0), EC 4.2.1.59
   (R)-3-Hydroxyoctanoyl-[acyl-carrier protein] → H2O + trans-Oct-2-enoyl-[acyl-carrier protein]  (cytosol)

72. enoyl-[acyl-carrier-protein] reductase (NADH) (n-C8:0), EC 1.3.1.9
   H+ + NADH + trans-Oct-2-enoyl-[acyl-carrier protein] → NAD+ + Octanoyl-ACP (n-C8:0ACP)  (cytosol)

73. 3-oxoacyl-[acyl-carrier-protein] synthase (n-C10:0), EC 2.3.1.41
   H+ + Malonyl-[acyl-carrier protein] + Octanoyl-ACP (n-C8:0ACP) → 3-Oxodecanoyl-[acyl-carrier protein] + acyl carrier protein + CO2  (cytosol)
   Genes: SPAR145_RS05525 and SPAR145_RS05550

74. 3-oxoacyl-[acyl-carrier-protein] reductase (n-C10:0), EC 1.1.1.100
   3-Oxodecanoyl-[acyl-carrier protein] + H+ + NADPH ⇌ (R)-3-Hydroxydecanoyl-[acyl-carrier protein] + NADP+  (cytosol)
   Genes: SPAR145_RS05545

75. 3-hydroxyacyl-[acyl-carrier-protein] dehydratase (n-C10:0), EC 4.2.1.59
   (R)-3-Hydroxydecanoyl-[acyl-carrier protein] → H2O + trans-Dec-2-enoyl-[acyl-carrier protein]  (cytosol)

76. enoyl-[acyl-carrier-protein] reductase (NADH) (n-C10:0), EC 1.3.1.9
   H+ + NADH + trans-Dec-2-enoyl-[acyl-carrier protein] → Decanoyl-ACP (n-C10:0ACP) + NAD+  (cytosol)

77. 3-oxoacyl-[acyl-carrier-protein] synthase (n-C12:0), EC 2.3.1.41
   Decanoyl-ACP (n-C10:0ACP) + H+ + Malonyl-[acyl-carrier protein] → 3-Oxododecanoyl-[acyl-carrier protein] + acyl carrier protein + CO2  (cytosol)
   Genes: SPAR145_RS05525 and SPAR145_RS05550

78. 3-oxoacyl-[acyl-carrier-protein] reductase (n-C12:0), EC 1.1.1.100
   3-Oxododecanoyl-[acyl-carrier protein] + H+ + NADPH ⇌ (R)-3-Hydroxydodecanoyl-[acyl-carrier protein] + NADP+  (cytosol)
   Genes: SPAR145_RS05545

79. 3-hydroxyacyl-[acyl-carrier-protein] dehydratase (n-C12:0), EC 4.2.1.59
   (R)-3-Hydroxydodecanoyl-[acyl-carrier protein] → H2O + trans-Dodec-2-enoyl-[acyl-carrier protein]  (cytosol)

80. enoyl-[acyl-carrier-protein] reductase (NADH) (n-C12:0), EC 1.3.1.9
   H+ + NADH + trans-Dodec-2-enoyl-[acyl-carrier protein] → Dodecanoyl-ACP (n-C12:0ACP) + NAD+  (cytosol)

81. 3-oxoacyl-[acyl-carrier-protein] synthase (n-C14:0), EC 2.3.1.41
   Dodecanoyl-ACP (n-C12:0ACP) + H+ + Malonyl-[acyl-carrier protein] → 3-Oxotetradecanoyl-[acyl-carrier protein] + acyl carrier protein + CO2  (cytosol)
   Genes: SPAR145_RS05550 and SPAR145_RS05525

82. 3-oxoacyl-[acyl-carrier-protein] reductase (n-C14:0), EC 1.1.1.100
   3-Oxotetradecanoyl-[acyl-carrier protein] + H+ + NADPH ⇌ (R)-3-Hydroxytetradecanoyl-[acyl-carrier protein] + NADP+  (cytosol)
   Genes: SPAR145_RS05545

83. 3-hydroxyacyl-[acyl-carrier-protein] dehydratase (n-C14:0), EC 4.2.1.59
   (R)-3-Hydroxytetradecanoyl-[acyl-carrier protein] → H2O + trans-Tetradec-2-enoyl-[acyl-carrier protein]  (cytosol)

84. enoyl-[acyl-carrier-protein] reductase (NADH) (n-C14:0), EC 1.3.1.9
   H+ + NADH + trans-Tetradec-2-enoyl-[acyl-carrier protein] → Myristoyl-ACP (n-C14:0ACP) + NAD+  (cytosol)

85. 3-oxoacyl-[acyl-carrier-protein] synthase (n-C16:0), EC 2.3.1.41
   H+ + Malonyl-[acyl-carrier protein] + Myristoyl-ACP (n-C14:0ACP) → 3-Oxohexadecanoyl-[acyl-carrier protein] + acyl carrier protein + CO2  (cytosol)
   Genes: SPAR145_RS05550 and SPAR145_RS05525

86. 3-oxoacyl-[acyl-carrier-protein] reductase (n-C16:0), EC 1.1.1.100
   3-Oxohexadecanoyl-[acyl-carrier protein] + H+ + NADPH ⇌ R-3-hydroxypalmitoyl-[acyl-carrier protein] + NADP+  (cytosol)
   Genes: SPAR145_RS05545

87. 3-hydroxyacyl-[acyl-carrier-protein] dehydratase (n-C16:0), EC 4.2.1.59
   R-3-hydroxypalmitoyl-[acyl-carrier protein] → H2O + trans-Hexadec-2-enoyl-[acyl-carrier protein]  (cytosol)

88. enoyl-[acyl-carrier-protein] reductase (NADH) (n-C16:0), EC 1.3.1.9
   H+ + NADH + trans-Hexadec-2-enoyl-[acyl-carrier protein] → NAD+ + Palmitoyl-ACP (n-C16:0ACP)  (cytosol)

89. 3-oxoacyl-[acyl-carrier-protein] synthase (n-C18:0), EC 2.3.1.41
   H+ + Malonyl-[acyl-carrier protein] + Palmitoyl-ACP (n-C16:0ACP) → 3-Oxooctadecanoyl-[acyl-carrier protein] + acyl carrier protein + CO2  (cytosol)
   Genes: SPAR145_RS05550 and SPAR145_RS05525

90. 3-oxoacyl-[acyl-carrier-protein] reductase (n-C18:0), EC 1.1.1.100
   3-Oxooctadecanoyl-[acyl-carrier protein] + H+ + NADPH ⇌ (R)-3-Hydroxyoctadecanoyl-[acyl-carrier protein] + NADP+  (cytosol)
   Genes: SPAR145_RS05545

91. 3-hydroxyacyl-[acyl-carrier-protein] dehydratase (n-C18:0), EC 4.2.1.59
   (R)-3-Hydroxyoctadecanoyl-[acyl-carrier protein] → H2O + trans-octadec-2-enoyl-[acyl-carrier protein]  (cytosol)

92. enoyl-[acyl-carrier-protein] reductase (NADH) (n-C18:0), EC 1.3.1.9
   H+ + NADH + trans-octadec-2-enoyl-[acyl-carrier protein] → NAD+ + Octadecanoyl-ACP (n-C18:0ACP)  (cytosol)